Arginine biosynthesis - Ehrlichia chaffeensis Heartland
KEGG pathway echa00220
Organism: Ehrlichia chaffeensis Heartland (Prokaryotes > Bacteria > Alphaproteobacteria > Ehrlichia)
Projected from a reference pathway through KEGG orthologs, so not all of it need apply to this organism.
Class: Metabolism > Amino acid metabolism

Ornithine biosynthesis, glutamate => ornithine (module M00028, complete in this genome)
1) L-Glutamate => N-Acetyl-L-glutamate. Acetyl-CoA + L-Glutamate <=> CoA + N-Acetyl-L-glutamate (R00259, EC 2.3.1.1). Catalysed by glutamate N-acetyltransferase / amino-acid N-acetyltransferase: argJ (ECHHL_0598).
2) N-Acetyl-L-glutamate => N-Acetyl-L-glutamate 5-phosphate. ATP + N-Acetyl-L-glutamate <=> ADP + N-Acetyl-L-glutamate 5-phosphate (R02649, EC 2.7.2.8). Catalysed by acetylglutamate kinase: argB (ECHHL_0520).
3) N-Acetyl-L-glutamate 5-phosphate => N-Acetyl-L-glutamate 5-semialdehyde. N-Acetyl-L-glutamate 5-semialdehyde + Orthophosphate + NADP+ <=> N-Acetyl-L-glutamate 5-phosphate + NADPH + H+ (R03443, EC 1.2.1.38). Catalysed by N-acetyl-gamma-glutamyl-phosphate reductase: argC (ECHHL_0145).
4) N-Acetyl-L-glutamate 5-semialdehyde => N-Acetylornithine. N-Acetylornithine + 2-Oxoglutarate <=> N-Acetyl-L-glutamate 5-semialdehyde + L-Glutamate (R02283, EC 2.6.1.11). Catalysed by acetylornithine/N-succinyldiaminopimelate aminotransferase: argD (ECHHL_0784).
5) N-Acetylornithine <=> L-Ornithine. N-Acetylornithine + L-Glutamate <=> L-Ornithine + N-Acetyl-L-glutamate (R02282, EC 2.3.1.35). Catalysed by glutamate N-acetyltransferase / amino-acid N-acetyltransferase: argJ.

Arginine biosynthesis, ornithine => arginine (module M00844, complete in this genome)
1) Carbamoyl phosphate + L-Ornithine => L-Citrulline. Carbamoyl phosphate + L-Ornithine <=> Orthophosphate + L-Citrulline (R01398, EC 2.1.3.3). Catalysed by ornithine carbamoyltransferase: argF (ECHHL_0983).
2) L-Citrulline + L-Aspartate => N-(L-Arginino)succinate. ATP + L-Citrulline + L-Aspartate <=> AMP + Diphosphate + N-(L-Arginino)succinate (R01954, EC 6.3.4.5). Catalysed by argininosuccinate synthase: argG (ECHHL_0601).
3) N-(L-Arginino)succinate => L-Arginine + Fumarate. N-(L-Arginino)succinate <=> Fumarate + L-Arginine (R01086, EC 4.3.2.1). Catalysed by argininosuccinate lyase: argH (ECHHL_0825).

Ornithine-ammonia cycle (module M00978, partly present)
1) Ammonia => L-Glutamine. ATP + L-Glutamate + Ammonia <=> ADP + Orthophosphate + L-Glutamine (R00253, EC 6.3.1.2). Catalysed by glutamine synthetase: ECHHL_0867, glnA (ECHHL_0975).
2) L-Glutamine => Carbamoyl phosphate. 2 ATP + L-Glutamine + HCO3- + H2O <=> 2 ADP + Orthophosphate + L-Glutamate + Carbamoyl phosphate (R00575, EC 6.3.5.5). Catalysed by carbamoyl-phosphate synthase large subunit: carB (ECHHL_0323); carbamoyl-phosphate synthase small subunit: carA (ECHHL_0438).
3) Carbamoyl phosphate => L-Citrulline. Reaction R01398 (argF), as in step 1 of module M00844.
4) L-Citrulline => N-(L-Arginino)succinate. Reaction R01954 (argG), as in step 2 of module M00844.
5) N-(L-Arginino)succinate => L-Arginine. Reaction R01086 (argH), as in step 3 of module M00844.
6) L-Arginine => CO2 + Ammonia. Reaction R13308. No gene is listed for this step.

Further reactions
- L-Glutamate <=> Ammonia. L-Glutamate + NAD+ + H2O <=> 2-Oxoglutarate + Ammonia + NADH + H+ (R00243, EC 1.4.1.2). Catalysed by glutamate dehydrogenase: ECHHL_0682.
- L-Glutamine => Ammonia. L-Glutamine + H2O <=> L-Glutamate + Ammonia (R00256, EC 3.5.1.2, 6.3.5.5). Catalysed by carbamoyl-phosphate synthase large subunit: carB; carbamoyl-phosphate synthase small subunit: carA; phosphoribosylformylglycinamidine synthase subunit PurQ / glutaminase: ECHHL_0306.
- 2-Oxoglutarate => L-Glutamate. L-Aspartate + 2-Oxoglutarate <=> Oxaloacetate + L-Glutamate (R00355, EC 2.6.1.1). Catalysed by aspartate aminotransferase: ECHHL_0649.

Modules complete in this genome
- Ornithine biosynthesis, glutamate => ornithine (M00028)
- Arginine biosynthesis, ornithine => arginine (M00844)
